Biosynthesis of amino acids - Acholeplasma hippikon
KEGG pathway ahk01230
Organism: Acholeplasma hippikon (Prokaryotes > Bacteria > Mycoplasmatota > Acholeplasma)
Projected from a reference pathway through KEGG orthologs, so not all of it need apply to this organism.
Only part of this genome's gene assignments is listed here.
Class: Pathway map

This map presents a modular architecture of the biosynthesis pathways of twenty amino acids, which may be viewed as consisting of the core part and its extensions. The core part is the KEGG module for conversion of three-carbon compounds from glyceraldehyde-3P to pyruvate, together with the pathways around serine and glycine. This KEGG module is the most conserved one in the KEGG MODULE database and is found in almost all the completely sequenced genomes. The extensions are the pathways containing the reaction modules RM001, RM033, RM032, and RM002 for biosynthesis of branched-chain amino acids (left) and basic amino acids (bottom), and the pathways for biosynthesis of histidine and aromatic amino acids (top right). It is interesting to note that the so-called essential amino acids that cannot be synthesized in human and other organisms generally appear in these extensions. Furthermore, the bottom extension of basic amino acids appears to be most divergent containing multiple pathways for lysine biosynthesis and multiple gene sets for arginine biosynthesis.

Glycolysis, core module involving three-carbon compounds (module M00002, complete in this genome):
Step 1: Glycerone phosphate <=> D-Glyceraldehyde 3-phosphate. D-Glyceraldehyde 3-phosphate <=> Glycerone phosphate (R01015, EC 5.3.1.1). Catalysed by triosephosphate isomerase (TIM): tpiA (NCTC10172_01241).
Step 2: D-Glyceraldehyde 3-phosphate <=> 3-Phospho-D-glyceroyl phosphate. D-Glyceraldehyde 3-phosphate + Orthophosphate + NAD+ <=> 3-Phospho-D-glyceroyl phosphate + NADH + H+ (R01061, EC 1.2.1.12). Catalysed by glyceraldehyde 3-phosphate dehydrogenase (phosphorylating): gapA (NCTC10172_01263).
Step 3: 3-Phospho-D-glyceroyl phosphate <=> 3-Phospho-D-glycerate. ATP + 3-Phospho-D-glycerate <=> ADP + 3-Phospho-D-glyceroyl phosphate (R01512, EC 2.7.2.3). Catalysed by phosphoglycerate kinase: pgk (NCTC10172_01238).
Step 4: 3-Phospho-D-glycerate <=> 2-Phospho-D-glycerate. 2-Phospho-D-glycerate <=> 3-Phospho-D-glycerate (R01518, EC 5.4.2.11, 5.4.2.12). Catalysed by 2,3-bisphosphoglycerate-dependent phosphoglycerate mutase: NCTC10172_00087; 2,3-bisphosphoglycerate-independent phosphoglycerate mutase: pgm (NCTC10172_00624).
Step 5: 2-Phospho-D-glycerate <=> Phosphoenolpyruvate. 2-Phospho-D-glycerate <=> Phosphoenolpyruvate + H2O (R00658, EC 4.2.1.11). Catalysed by enolase 1/2/3: eno (NCTC10172_00621).
Step 6: Phosphoenolpyruvate => Pyruvate. ATP + Pyruvate <=> ADP + Phosphoenolpyruvate (R00200, EC 2.7.1.40). Catalysed by pyruvate kinase: pyk (NCTC10172_01343).

Shikimate pathway, phosphoenolpyruvate + erythrose-4P => chorismate (module M00022, partly present):
Step 1: Phosphoenolpyruvate + D-Erythrose 4-phosphate => 2-Dehydro-3-deoxy-D-arabino-heptonate 7-phosphate. Phosphoenolpyruvate + D-Erythrose 4-phosphate + H2O <=> 2-Dehydro-3-deoxy-D-arabino-heptonate 7-phosphate + Orthophosphate (R01826, EC 2.5.1.54). Catalysed by 3-deoxy-7-phosphoheptulonate synthase: aroF (NCTC10172_00903).
Step 2: 2-Dehydro-3-deoxy-D-arabino-heptonate 7-phosphate => 3-Dehydroquinate. 2-Dehydro-3-deoxy-D-arabino-heptonate 7-phosphate <=> 3-Dehydroquinate + Orthophosphate (R03083, EC 4.2.3.4). Catalysed by 3-dehydroquinate synthase: aroB (NCTC10172_00901).
Step 3: 3-Dehydroquinate => 3-Dehydroshikimate. 3-Dehydroquinate <=> 3-Dehydroshikimate + H2O (R03084, EC 4.2.1.10). Catalysed by 3-dehydroquinate dehydratase II: aroQ (NCTC10172_00585).
Step 4: 3-Dehydroshikimate => Shikimate. Reaction R02413.
Step 5: Shikimate => Shikimate 3-phosphate. ATP + Shikimate <=> ADP + Shikimate 3-phosphate (R02412, EC 2.7.1.71). Catalysed by shikimate kinase: aroL (NCTC10172_00586).
Step 6: Shikimate 3-phosphate => 5-O-(1-Carboxyvinyl)-3-phosphoshikimate. Phosphoenolpyruvate + Shikimate 3-phosphate <=> Orthophosphate + 5-O-(1-Carboxyvinyl)-3-phosphoshikimate (R03460, EC 2.5.1.19). Catalysed by 3-phosphoshikimate 1-carboxyvinyltransferase: aroA (NCTC10172_00900).
Step 7: 5-O-(1-Carboxyvinyl)-3-phosphoshikimate => Chorismate. 5-O-(1-Carboxyvinyl)-3-phosphoshikimate <=> Chorismate + Orthophosphate (R01714, EC 4.2.3.5). Catalysed by chorismate synthase: aroC (NCTC10172_00897).

Pentose phosphate pathway, non-oxidative phase, fructose-6P => ribose-5P (module M00007, partly present):
Step 1: D-Fructose 6-phosphate + D-Glyceraldehyde 3-phosphate <=> D-Erythrose 4-phosphate + D-Xylulose 5-phosphate (R01067, EC 2.2.1.1). Catalysed by transketolase: tkt (NCTC10172_01034).
Step 2: D-Erythrose 4-phosphate + D-Fructose 6-phosphate <=> Sedoheptulose 7-phosphate + D-Glyceraldehyde 3-phosphate. Reaction R08575.
Step 3: Sedoheptulose 7-phosphate + D-Glyceraldehyde 3-phosphate <=> D-Ribose 5-phosphate + D-Xylulose 5-phosphate (R01641, EC 2.2.1.1). Catalysed by transketolase: tkt.
Step 4: D-Xylulose 5-phosphate <=> D-Ribulose 5-phosphate. D-Ribulose 5-phosphate <=> D-Xylulose 5-phosphate (R01529, EC 5.1.3.1). Catalysed by ribulose-phosphate 3-epimerase: rpe (NCTC10172_00860).
Step 5: D-Ribulose 5-phosphate <=> D-Ribose 5-phosphate. D-Ribose 5-phosphate <=> D-Ribulose 5-phosphate (R01056, EC 5.3.1.6). Catalysed by ribose 5-phosphate isomerase B: rpiB (NCTC10172_00917).

Formaldehyde assimilation, ribulose monophosphate pathway (module M00345, partly present):
Step 1: D-Ribulose 5-phosphate + Formaldehyde <=> D-arabino-Hex-3-ulose 6-phosphate. Reaction R05338.
Step 2: D-arabino-Hex-3-ulose 6-phosphate <=> D-Fructose 6-phosphate. Reaction R05339.
Step 3: D-Fructose 6-phosphate <=> D-Fructose 1,6-bisphosphate. ATP + D-Fructose 6-phosphate <=> ADP + D-Fructose 1,6-bisphosphate (R00756, EC 2.7.1.11). Catalysed by 6-phosphofructokinase 1: pfkA_2 (NCTC10172_01342); ATP-dependent phosphofructokinase / diphosphate-dependent phosphofructokinase: pfkA_1 (NCTC10172_01341).
Step 4: D-Fructose 1,6-bisphosphate <=> D-Glyceraldehyde 3-phosphate. D-Fructose 1,6-bisphosphate <=> Glycerone phosphate + D-Glyceraldehyde 3-phosphate (R01068, EC 4.1.2.13). Catalysed by fructose-bisphosphate aldolase, class II: fba (NCTC10172_01108).

Further reactions:
  3-Methyl-2-oxobutanoic acid <=> L-Valine. L-Valine + 2-Oxoglutarate <=> 3-Methyl-2-oxobutanoic acid + L-Glutamate (R01214, EC 2.6.1.42). Catalysed by branched-chain amino acid aminotransferase: ilvE (NCTC10172_01277).
  (S)-3-Methyl-2-oxopentanoic acid <=> L-Isoleucine. L-Isoleucine + 2-Oxoglutarate <=> (S)-3-Methyl-2-oxopentanoic acid + L-Glutamate (R02199, EC 2.6.1.42). Catalysed by branched-chain amino acid aminotransferase: ilvE.
  L-Methionine => S-Adenosyl-L-methionine. Orthophosphate + Diphosphate + S-Adenosyl-L-methionine <=> ATP + L-Methionine + H2O (R00177, EC 2.5.1.6). Catalysed by S-adenosylmethionine synthetase: metK (NCTC10172_00686).
  S-Adenosyl-L-homocysteine => S-Ribosyl-L-homocysteine. S-Adenosyl-L-homocysteine + H2O <=> S-Ribosyl-L-homocysteine + Adenine (R00194, EC 3.2.2.9). Catalysed by adenosylhomocysteine nucleosidase: pfs (NCTC10172_01292).
  (S)-1-Pyrroline-5-carboxylate => L-Proline. L-Proline + NADP+ <=> (S)-1-Pyrroline-5-carboxylate + NADPH + H+ (R01251, EC 1.5.1.2). Catalysed by pyrroline-5-carboxylate reductase: proC (NCTC10172_00327).
  Prephenate => Phenylpyruvate. Prephenate <=> Phenylpyruvate + H2O + CO2 (R01373, EC 4.2.1.51). Catalysed by prephenate dehydratase: pheA (NCTC10172_00313).
  Prephenate => 3-(4-Hydroxyphenyl)pyruvate. Prephenate + NAD+ <=> 3-(4-Hydroxyphenyl)pyruvate + CO2 + NADH + H+ (R01728, EC 1.3.1.12). Catalysed by prephenate dehydrogenase: tyrC (NCTC10172_00902).
  L-Arogenate => L-Phenylalanine. L-Arogenate <=> L-Phenylalanine + H2O + CO2 (R00691, EC 4.2.1.51). Catalysed by prephenate dehydratase: pheA.
  D-Ribose 5-phosphate => 5-Phospho-alpha-D-ribose 1-diphosphate. ATP + D-Ribose 5-phosphate <=> AMP + 5-Phospho-alpha-D-ribose 1-diphosphate (R01049, EC 2.7.6.1). Catalysed by ribose-phosphate pyrophosphokinase: prs (NCTC10172_01066).
  L-Glutamate => L-Glutamine. ATP + L-Glutamate + Ammonia <=> ADP + Orthophosphate + L-Glutamine (R00253, EC 6.3.1.2). Catalysed by glutamine synthetase: glnA (NCTC10172_01348).
  Glycine <=> L-Serine. 5,10-Methylenetetrahydrofolate + Glycine + H2O <=> Tetrahydrofolate + L-Serine (R00945, EC 2.1.2.1). Catalysed by glycine hydroxymethyltransferase: glyA (NCTC10172_01049).
  L-Serine => Pyruvate. L-Serine <=> Pyruvate + Ammonia (R00220, EC 4.3.1.17). Catalysed by L-serine dehydratase: sdaA (NCTC10172_00849).
  (S)-1-Pyrroline-5-carboxylate => L-Proline. L-Proline + NAD+ <=> (S)-1-Pyrroline-5-carboxylate + NADH + H+ (R01248, EC 1.5.1.2). Catalysed by pyrroline-5-carboxylate reductase: proC.
  L-Leucine <=> 4-Methyl-2-oxopentanoate. L-Leucine + 2-Oxoglutarate <=> 4-Methyl-2-oxopentanoate + L-Glutamate (R01090, EC 2.6.1.42). Catalysed by branched-chain amino acid aminotransferase: ilvE.

Modules complete in this genome:
  Glycolysis, core module involving three-carbon compounds (M00002)
  PRPP biosynthesis, ribose-5P => PRPP (M00005)
